Fatty acid biosynthesis in Corynebacterium jeikeium (strain K411)
Subsystem of Path2Models BMID000000141918, a genome-scale metabolic model of Corynebacterium jeikeium (strain K411). It holds 11 reactions and 16 genes.
The model assigns no subsystems; reactions are grouped by the KEGG pathway of their KEGG reaction, so a group may be only a fragment of its pathway. Arrows are two-way because the pipeline did not curate directions.

1. R07763 (MNXR192_i), EC 1.1.1.100
   H(+) + 3-Oxostearoyl-[acp] + NADPH <-> 3-Hydroxyoctadecanoyl-[acp] + NADP(+)  (intracellular)
   Genes: jk0822

2. (3R)-3-Hydroxypalmitoyl-[acyl-carrier-protein]:NADP+ oxidoreductase (MNXR190_i), EC 1.1.1.100, 2.3.1.85, 2.3.1.86
   H(+) + 3-oxopalmitoyl-[acyl-carrier protein] + NADPH <-> (3R)-3-Hydroxypalmitoyl-[acyl-carrier protein] + NADP(+)  (intracellular)
   Genes: jk0822

3. (3R)-3-Hydroxytetradecanoyl-[acyl-carrier-protein]:NADP+ oxidoreductase (MNXR188_i), EC 1.1.1.100, 2.3.1.85, 2.3.1.86
   H(+) + 3-Oxotetradecanoyl-[acp] + NADPH <-> (3R)-3-Hydroxytetradecanoyl-[acyl-carrier protein] + NADP(+)  (intracellular)
   Genes: jk0822

4. (3R)-3-Hydroxydodecanoyl-[acyl-carrier-protein]:NADP+ oxidoreductase (MNXR186_i), EC 1.1.1.100, 2.3.1.85, 2.3.1.86
   H(+) + 3-Oxododecanoyl-[acp] + NADPH <-> (R)-3-Hydroxydodecanoyl-[acp] + NADP(+)  (intracellular)
   Genes: jk0822

5. (3R)-3-Hydroxydecanoyl-[acyl-carrier-protein]:NADP+ oxidoreductase (MNXR185_i), EC 1.1.1.100, 2.3.1.85, 2.3.1.86
   H(+) + 3-Oxodecanoyl-[acp] + NADPH <-> (3R)-3-Hydroxydecanoyl-[acyl-carrier protein] + NADP(+)  (intracellular)
   Genes: jk0822

6. (3R)-3-Hydroxyoctanoyl-[acyl-carrier-protein]:NADP+ oxidoreductase (MNXR196_i), EC 1.1.1.100, 2.3.1.85, 2.3.1.86
   H(+) + 3-Oxooctanoyl-[acp] + NADPH <-> (3R)-3-Hydroxyoctanoyl-[acyl-carrier protein] + NADP(+)  (intracellular)
   Genes: jk0822

7. (3R)-3-Hydroxyhexanoyl-[acyl-carrier-protein]:NADP+ oxidoreductase (MNXR195_i), EC 1.1.1.100, 2.3.1.85, 2.3.1.86
   H(+) + 3-Oxohexanoyl-[acp] + NADPH <-> (R)-3-Hydroxyhexanoyl-[acp] + NADP(+)  (intracellular)
   Genes: jk0822

8. (3R)-3-Hydroxybutanoyl-[acyl-carrier protein]:NADP+ oxidoreductase (MNXR15709_i), EC 1.1.1.100, 2.3.1.85, 2.3.1.86
   H(+) + acetoacetyl-[acyl-carrier protein] + NADPH <-> NADP(+) + (3R)-3-Hydroxybutanoyl-[acyl-carrier protein]  (intracellular)
   Genes: jk0822

9. Palmitate:CoA ligase (AMP-forming) (MNXR2003_i), EC 6.2.1.12, 6.2.1.3
   diphosphate(3-) + AMP + palmitoyl-CoA <-> palmitate + CoA + ATP  (intracellular)
   Genes: jk0597 or jk1915 or jk2042 or MetaCyc_GJ8V_143_MONOMER or MetaCyc_GJ8V_230_MONOMER or MetaCyc_GJ8V_483_MONOMER or MetaCyc_GJ8V_503_MONOMER or MetaCyc_GJ8V_622_MONOMER or MetaCyc_GJ8V_1393_MONOMER

10. Acetyl-CoA:carbon-dioxide ligase (ADP-forming) (MNXR358_i), EC 6.4.1.2
   H(+) + malonyl-CoA(5-) + ADP + phosphate <-> acetyl-CoA(4-) + ATP + bicarbonate  (intracellular)
   Genes: jk0405 or jk1550 or jk1669

11. acetyl-CoA:[acyl-carrier-protein] S-acetyltransferase (MNXR35617_i), EC 2.3.1.179, 2.3.1.180, 2.3.1.38, 2.3.1.41, 2.3.1.85, 2.3.1.86
   CoA + acetyl-[acyl-carrier protein] <-> acetyl-CoA(4-) + holo-[acyl-carrier protein]  (intracellular)
   Genes: MetaCyc_GJ8V_304_MONOMER or MetaCyc_GJ8V_1594_MONOMER or MetaCyc_GJ8V_1611_MONOMER

Genes: jk0822, jk0597, jk1915, jk2042, MetaCyc_GJ8V_143_MONOMER, MetaCyc_GJ8V_230_MONOMER, MetaCyc_GJ8V_483_MONOMER, MetaCyc_GJ8V_503_MONOMER, MetaCyc_GJ8V_622_MONOMER, MetaCyc_GJ8V_1393_MONOMER, jk0405, jk1550, jk1669, MetaCyc_GJ8V_304_MONOMER, MetaCyc_GJ8V_1594_MONOMER, MetaCyc_GJ8V_1611_MONOMER